Fructose and mannose metabolism in Bacteroides sp. 4_3_47FAA
Subsystem of AGORA 1.03 Bacteroides sp. 4_3_47FAA, a genome-scale metabolic model of Bacteroides sp. 4_3_47FAA. It holds 12 reactions and 16 genes.

- D-Fructose 1-phosphate <=> Dihydroxyacetone phosphate + D-Glyceraldehyde in the cytosol. D-Fructose 1-Phosphate D-Glyceraldehyde-3-Phosphate-Lyase (EC 4.1.2.13), encoded by 457394.3.peg.4106.
- L-Rhamnulose 1-phosphate <=> Dihydroxyacetone phosphate + (S)-lactaldehyde in the cytosol. Rhamnulose-1-phosphate aldolase (EC 4.1.2.19), encoded by 457394.3.peg.1777.
- L-fucose <=> L-fuculose in the cytosol. L-fucose isomerase (EC 5.3.1.3), encoded by 457394.3.peg.70.
- GDP-4-dehydro-6-deoxy-alpha-D-mannose(2-) + H+ + NADPH => GDP-L-fucose(2-) + NADP+ in the cytosol. GDP-L-Fucose Synthase (EC 1.1.1.271), encoded by 457394.3.peg.2631 or 457394.3.peg.941.
- GDP + H+ + D-Mannose 1-phosphate => GDP-alpha-D-mannose(2-) + phosphate in the cytosol. Mannose-1-Phosphate Guanylyltransferase (GDP) (EC 2.7.7.22), encoded by 457394.3.peg.1 or 457394.3.peg.2630 or 457394.3.peg.939.
- D-Mannose 1-phosphate <=> D-Mannose 6-phosphate in the cytosol. Phosphomannomutase (EC 5.4.2.8), encoded by 457394.3.peg.1447.
- D-Mannose 6-phosphate <=> D-Fructose 6-phosphate in the cytosol. Mannose-6-Phosphate Isomerase (EC 5.3.1.8), encoded by 457394.3.peg.2743.
- L-Rhamnose <=> L-Rhamnulose in the cytosol. L-rhamnose isomerase (EC 5.3.1.14), encoded by 457394.3.peg.1775.
- ATP + L-Rhamnulose => ADP + H+ + L-Rhamnulose 1-phosphate in the cytosol. rhamnulokinase (EC 2.7.1.5), encoded by 457394.3.peg.1774.
- NAD+ + D-glucitol => D-Fructose + H+ + NADH in the cytosol. D-Sorbitol Dehydrogenase (D-Fructose Producing) (EC 1.1.1.14, 1.1.1.15), encoded by 457394.3.peg.1628.
- ATP + D-Fructose => ADP + D-Fructose 6-phosphate + H+ in the cytosol. Hexokinase (D-Fructose:ATP) (EC 2.7.1.1, 2.7.1.4), encoded by 457394.3.peg.4112 or 457394.3.peg.473.
- D-glucose <=> D-Fructose in the cytosol. xylose isomerase (EC 5.3.1.5), encoded by 457394.3.peg.933.

Genes: 457394.3.peg.4106, 457394.3.peg.70, 457394.3.peg.2631, 457394.3.peg.941, 457394.3.peg.4112, 457394.3.peg.473, 457394.3.peg.1, 457394.3.peg.2630, 457394.3.peg.939, 457394.3.peg.2743, 457394.3.peg.1447, 457394.3.peg.1775, 457394.3.peg.1774, 457394.3.peg.1777, 457394.3.peg.1628, 457394.3.peg.933